Cardiolipin Biosynthesis CL(a-13:0/i-12:0/a-13:0/i-13:0) (SMP0045282, PW046187)

Organism: Homo sapiens
Category: Disease

Summary:
Cardiolipin (CL) is an important component of the inner mitochondrial membrane where it constitutes about 20% of the total lipid composition. It is essential for the optimal function of numerous enzymes that are involved in mitochondrial energy metabolism. (Wikipedia) Cardiolipin biosynthesis occurs mainly in the mitochondria, but there also exists an alternative synthesis route for CDP-diacylglycerol that takes place in the endoplasmic reticulum. This second route may supplement this pathway. All membrane-localized enzymes are coloured dark green in the image. First, dihydroxyacetone phosphate (or glycerone phosphate) from glycolysis is used by the cytosolic enzyme glycerol-3-phosphate dehydrogenase [NAD(+)] to synthesize sn-glycerol 3-phosphate. Second, the mitochondrial outer membrane enzyme glycerol-3-phosphate acyltransferase esterifies an acyl-group to the sn-1 position of sn-glycerol 3-phosphate to form 1-acyl-sn-glycerol 3-phosphate (lysophosphatidic acid or LPA). Third, the enzyme 1-acyl-sn-glycerol-3-phosphate acyltransferase converts LPA into phosphatidic acid (PA or 1,2-diacyl-sn-glycerol 3-phosphate) by esterifying an acyl-group to the sn-2 position of the glycerol backbone. PA is then transferred to the inner mitochondrial membrane to continue cardiolipin synthesis. Fourth, magnesium-dependent phosphatidate cytidylyltransferase catalyzes the conversion of PA into CDP-diacylglycerol. Fifth, CDP-diacylglycerol--glycerol-3-phosphate 3-phosphatidyltransferase synthesizes phosphatidylglycerophosphate (PGP). Sixth, phosphatidylglycerophosphatase and protein-tyrosine phosphatase dephosphorylates PGP to form phosphatidylglycerol (PG). Last, cardiolipin synthase catalyzes the synthesis of cardiolipin by transferring a phosphatidyl group from a second CDP-diacylglycerol to PG. It requires a divalent metal cation cofactor. Newly synthesized cardiolipins undergo remodeling, a process carried out by the enzyme tafazzin. A mutated tafazzin gene disrupts this post-synthetic remodeling and causes Barth syndrome (BTHS), an X-linked human disease (PMID: 16973164). BTHS patients seem to lack acyl specificity and consequently, many potential cardiolipin species can exist (PMID: 16226238).

Proteins:
Phosphatidate cytidylyltransferase 2 (CDS2, O95674); Cardiolipin synthase (CRLS1, Q9UJA2); CDP-diacylglycerol--glycerol-3-phosphate 3-phosphatidyltransferase, mitochondrial (PGS1, Q32NB8); Glycerol-3-phosphate acyltransferase 1, mitochondrial (GPAM, Q9HCL2); Glycerol-3-phosphate dehydrogenase [NAD(+)], cytoplasmic (GPD1, P21695); Phosphatidylglycerophosphatase and protein-tyrosine phosphatase 1 (PTPMT1, Q8WUK0); 1-acyl-sn-glycerol-3-phosphate acyltransferase epsilon (AGPAT5, Q9NUQ2)

Metabolites:
Anteisotridecanoyl-CoA; CDP-DG(a-13:0/i-12:0); CDP-DG(a-13:0/i-13:0); CL(a-13:0/i-12:0/a-13:0/i-13:0); Coenzyme A; Cytidine monophosphate; Cytidine triphosphate; Dihydroxyacetone phosphate; Glycerol 3-phosphate; Hydrogen Ion; Isododecanoyl-CoA; LPA(a-13:0/0:0); NAD; NADH; PA(a-13:0/i-12:0); PG(a-13:0/i-12:0); PGP(a-13:0/i-12:0); Phosphate; Pyrophosphate; Water

Reactions:
1. NADH + Dihydroxyacetone phosphate + Hydrogen Ion => NAD + Glycerol 3-phosphate; catalyst: Glycerol-3-phosphate dehydrogenase [NAD(+)], cytoplasmic (GPD1)
2. Anteisotridecanoyl-CoA + Glycerol 3-phosphate => Coenzyme A + LPA(a-13:0/0:0); catalyst: Glycerol-3-phosphate acyltransferase 1, mitochondrial (GPAM)
3. Isododecanoyl-CoA + LPA(a-13:0/0:0) => Coenzyme A + PA(a-13:0/i-12:0); catalyst: 1-acyl-sn-glycerol-3-phosphate acyltransferase epsilon (AGPAT5)
4. PA(a-13:0/i-12:0) + Cytidine triphosphate => CDP-DG(a-13:0/i-12:0) + Pyrophosphate; catalyst: Phosphatidate cytidylyltransferase 2 (CDS2); EC 2.7.7.41
5. CDP-DG(a-13:0/i-12:0) + Glycerol 3-phosphate => Cytidine monophosphate + PGP(a-13:0/i-12:0); catalyst: CDP-diacylglycerol--glycerol-3-phosphate 3-phosphatidyltransferase, mitochondrial (PGS1); EC 2.7.8.5
6. Water + PGP(a-13:0/i-12:0) => PG(a-13:0/i-12:0) + Phosphate; catalyst: Phosphatidylglycerophosphatase and protein-tyrosine phosphatase 1 (PTPMT1)
7. CDP-DG(a-13:0/i-13:0) + PG(a-13:0/i-12:0) => Cytidine monophosphate + CL(a-13:0/i-12:0/a-13:0/i-13:0); catalyst: Cardiolipin synthase (CRLS1)

Linked pathways:
Glycolysis via Dihydroxyacetone phosphate

References:
PMID 16678169, PMID 21173190, PMID 22409430, PMID 18238778, PMID 16460752, PMID 24549054, PMID 7772607, PMID 14702039, PMID 17974005